One subsystem of CL_bin_4_pep (JianfengLiu1/Biohydrogen_GEMs_iMeta), a genome-scale metabolic model of an organism or community that the file does not name: 3 reactions and 1 gene.
The model file names no subsystems; reactions are grouped by the subsystem or pathway that their identifiers have in BiGG, VMH, KEGG or MetaCyc, so a group may be only a fragment of its pathway.

- Galactomannan(n=4 repeat units mannose, alpha-1,4 man) + 3 H2O -> D-Galactose + 3 D-Mannose in the cytosol. Hydrolysis of galactomannan, encoded by CL_bin_4_GM000258. MetaNetX MNXR99988.
- Glucomannan (n=4 repeat units, glc beta-1,4 man) + 3 H2O -> D-Glucose + 3 D-Mannose in the cytosol. Hydrolysis of glucomannan, encoded by CL_bin_4_GM000258. MetaNetX MNXR100181.
- Glucomannan (n=6 repeat units, glc beta-1,4 man) + 5 H2O -> 2 D-Glucose + 4 D-Mannose in the cytosol. Hydrolysis of glucomannan, encoded by CL_bin_4_GM000258. MetaNetX MNXR100183.

Subsystem: Mannan Metabolism